Pathway: Folate transport and metabolism - Pseudomonas sp. RU47
KEGG pathway psru04981
Organism: Pseudomonas sp. RU47 (Prokaryotes > Bacteria > other Gammaproteobacteria > Pseudomonas)
Derived from the reference map by orthology, which does not show that the pathway is active here.
Only part of this genome's gene assignments is listed here.
Class: Organismal Systems > Digestive system

Genes:
- glyA (CCX46_07645): glycine hydroxymethyltransferase [K00600; EC 2.1.2.1]
- glyA (CCX46_25805): glycine hydroxymethyltransferase [K00600; EC 2.1.2.1]
- glyA (CCX46_27580): glycine hydroxymethyltransferase [K00600; EC 2.1.2.1]
